One subsystem of AGORA2 Escherichia coli KTE229, a genome-scale metabolic model of Escherichia coli KTE229, version 2.01: 1134 reactions (part 3 of 6).

reaction | equation | compartment | EC | gene rule | PMID
cerivastatin-M1-glucuronide diffusion extracellular to periplasm | cerivastatin-M1-glucuronide [extracellular space] <=> cerivastatin-M1-glucuronide [periplasm] | several | - | - | -
Glucuronate transport in via proton symport cerivastatin-M1-glucuronide, periplasmatic | cerivastatin-M1-glucuronide [periplasm] + H+ [periplasm] => cerivastatin-M1-glucuronide [cytosol] + H+ [cytosol] | several | - | - | -
cerivastatin-M23-glucuronide diffusion extracellular to periplasm | cerivastatin-M23-glucuronide [extracellular space] <=> cerivastatin-M23-glucuronide [periplasm] | several | - | - | -
Glucuronate transport in via proton symport cerivastatin-M23-glucuronide, periplasmatic | cerivastatin-M23-glucuronide [periplasm] + H+ [periplasm] => cerivastatin-M23-glucuronide [cytosol] + H+ [cytosol] | several | - | - | -
Cytidine diffusion extracellular to periplasm | Cytidine [extracellular space] <=> Cytidine [periplasm] | several | - | - | -
Cytidine Transport in via Proton Symport, Reversible, periplasmatic | Cytidine [periplasm] + H+ [periplasm] <=> Cytidine [cytosol] + H+ [cytosol] | several | - | - | -
Deaminated Amiodarone Glucuronide (M14) diffusion extracellular to periplasm | Deaminated Amiodarone Glucuronide (M14) [extracellular space] <=> Deaminated Amiodarone Glucuronide (M14) [periplasm] | several | - | - | -
Glucuronate transport in via proton symport Deaminated Amiodarone Glucuronide (M14), periplasmatic | Deaminated Amiodarone Glucuronide (M14) [periplasm] + H+ [periplasm] => Deaminated Amiodarone Glucuronide (M14) [cytosol] + H+ [cytosol] | several | - | - | -
beta-glucuronidase reaction product export Deaminated Amiodarone (M5), periplasmatic | Deaminated Amiodarone (M5) [cytosol] => Deaminated Amiodarone (M5) [periplasm] | several | - | - | -
Deaminated Amiodarone (M5) diffusion extracellular to periplasm | Deaminated Amiodarone (M5) [extracellular space] <=> Deaminated Amiodarone (M5) [periplasm] | several | - | - | -
2-deoxyadenosine diffusion extracellular to periplasm | 2-deoxyadenosine [extracellular space] <=> 2-deoxyadenosine [periplasm] | several | - | - | -
deoxyadenosine transport in via proton symport reversible, periplasmatic | 2-deoxyadenosine [periplasm] + H+ [periplasm] <=> 2-deoxyadenosine [cytosol] + H+ [cytosol] | several | - | - | -
Diclofenac Acyl Glucuronide diffusion extracellular to periplasm | Diclofenac Acyl Glucuronide [extracellular space] <=> Diclofenac Acyl Glucuronide [periplasm] | several | - | - | -
Glucuronate transport in via proton symport Diclofenac Acyl Glucuronide, periplasmatic | Diclofenac Acyl Glucuronide [periplasm] + H+ [periplasm] => Diclofenac Acyl Glucuronide [cytosol] + H+ [cytosol] | several | - | - | -
beta-glucuronidase reaction product export Diclofenac, periplasmatic | Diclofenac [cytosol] => Diclofenac [periplasm] | several | - | - | -
Diclofenac diffusion extracellular to periplasm | Diclofenac [extracellular space] <=> Diclofenac [periplasm] | several | - | - | -
deoxycholic acid diffusion extracellular to periplasm | deoxycholic acid [extracellular space] <=> deoxycholic acid [periplasm] | several | - | - | -
Deoxycytidine diffusion extracellular to periplasm | Deoxycytidine [extracellular space] <=> Deoxycytidine [periplasm] | several | - | - | -
deoxycytidine transport in via proton symport reversible, periplasmatic | Deoxycytidine [periplasm] + H+ [periplasm] <=> Deoxycytidine [cytosol] + H+ [cytosol] | several | - | - | -
Di-N-Desethylamiodarone Glucuronide Conjugate (DDEA_Glc)  diffusion extracellular to periplasm | Di-N-Desethylamiodarone Glucuronide Conjugate (DDEA_Glc) [extracellular space] <=> Di-N-Desethylamiodarone Glucuronide Conjugate (DDEA_Glc) [periplasm] | several | - | - | -
Glucuronate transport in via proton symport Di-N-Desethylamiodarone Glucuronide Conjugate (DDEA_Glc), periplasmatic | Di-N-Desethylamiodarone Glucuronide Conjugate (DDEA_Glc) [periplasm] + H+ [periplasm] => Di-N-Desethylamiodarone Glucuronide Conjugate (DDEA_Glc) [cytosol] + H+ [cytosol] | several | - | - | -
beta-glucuronidase reaction product export Di-N-Desethylamiodarone (DDEA), periplasmatic | Di-N-Desethylamiodarone (DDEA) [cytosol] => Di-N-Desethylamiodarone (DDEA) [periplasm] | several | - | - | -
Di-N-Desethylamiodarone (DDEA)  diffusion extracellular to periplasm | Di-N-Desethylamiodarone (DDEA) [extracellular space] <=> Di-N-Desethylamiodarone (DDEA) [periplasm] | several | - | - | -
Desmethylastemozole Glucuronide diffusion extracellular to periplasm | Desmethylastemozole Glucuronide [extracellular space] <=> Desmethylastemozole Glucuronide [periplasm] | several | - | - | -
Glucuronate transport in via proton symport Desmethylastemozole Glucuronide, periplasmatic | Desmethylastemozole Glucuronide [periplasm] + H+ [periplasm] => Desmethylastemozole Glucuronide [cytosol] + H+ [cytosol] | several | - | - | -
beta-glucuronidase reaction product export Desmethylastemizole, periplasmatic | Desmethylastemizole [cytosol] => Desmethylastemizole [periplasm] | several | - | - | -
Desmethylastemizole diffusion extracellular to periplasm | Desmethylastemizole [extracellular space] <=> Desmethylastemizole [periplasm] | several | - | - | -
Gemcitabine diffusion extracellular to periplasm | Gemcitabine [extracellular space] <=> Gemcitabine [periplasm] | several | - | - | -
Cytidine Deaminase (Gemcitabine), periplasmatic | Gemcitabine + H2O + H+ => 2,2-Difluorodeoxyuridine + Ammonium | periplasm | - | - | -
2,2-Difluorodeoxyuridine diffusion extracellular to periplasm | 2,2-Difluorodeoxyuridine [extracellular space] <=> 2,2-Difluorodeoxyuridine [periplasm] | several | - | - | -
glycochenodeoxycholate diffusion extracellular to periplasm | glycochenodeoxycholate [extracellular space] <=> glycochenodeoxycholate [periplasm] | several | - | - | -
Deoxyguanosine diffusion extracellular to periplasm | Deoxyguanosine [extracellular space] <=> Deoxyguanosine [periplasm] | several | - | - | -
deoxyguanosine transport in via proton symport, periplasmatic | Deoxyguanosine [periplasm] + H+ [periplasm] => Deoxyguanosine [cytosol] + H+ [cytosol] | several | - | - | -
5,6-Dihydro-5-fluorouracil diffusion extracellular to periplasm | 5,6-Dihydro-5-fluorouracil [extracellular space] <=> 5,6-Dihydro-5-fluorouracil [periplasm] | several | - | - | -
5,6-Dihydro 5-Fluoro Uracil Transport via Faciliated Diffusion, periplasmatic | 5,6-Dihydro-5-fluorouracil [periplasm] <=> 5,6-Dihydro-5-fluorouracil [cytosol] | several | - | - | -
Digoxin 16-Glucuronide diffusion extracellular to periplasm | Digoxin 16-Glucuronide [extracellular space] <=> Digoxin 16-Glucuronide [periplasm] | several | - | - | -
Glucuronate transport in via proton symport Digoxin 16-Glucuronide, periplasmatic | Digoxin 16-Glucuronide [periplasm] + H+ [periplasm] => Digoxin 16-Glucuronide [cytosol] + H+ [cytosol] | several | - | - | -
beta-glucuronidase reaction product export Digoxin, periplasmatic | Digoxin [cytosol] => Digoxin [periplasm] | several | - | - | -
Digoxin diffusion extracellular to periplasm | Digoxin [extracellular space] <=> Digoxin [periplasm] | several | - | - | -
Deoxyinosine diffusion extracellular to periplasm | Deoxyinosine [extracellular space] <=> Deoxyinosine [periplasm] | several | - | - | -
deoxyinosine transport in via proton symport, periplasmatic | Deoxyinosine [periplasm] + H+ [periplasm] => Deoxyinosine [cytosol] + H+ [cytosol] | several | - | - | -
Deleobuvir Glucuronide diffusion extracellular to periplasm | Deleobuvir Glucuronide [extracellular space] <=> Deleobuvir Glucuronide [periplasm] | several | - | - | -
Glucuronate transport in via proton symport Deleobuvir Glucuronide, periplasmatic | Deleobuvir Glucuronide [periplasm] + H+ [periplasm] => Deleobuvir Glucuronide [cytosol] + H+ [cytosol] | several | - | - | -
beta-glucuronidase reaction product export Deleobuvir, periplasmatic | Deleobuvir [cytosol] => Deleobuvir [periplasm] | several | - | - | -
Deleobuvir diffusion extracellular to periplasm | Deleobuvir [extracellular space] <=> Deleobuvir [periplasm] | several | - | - | -
Dimethylamine diffusion extracellular to periplasm | Dimethylamine [extracellular space] <=> Dimethylamine [periplasm] | several | - | - | -
Dimethylamine transport via proton symport, reversible, periplasmatic | Dimethylamine [periplasm] + H+ [periplasm] <=> Dimethylamine [cytosol] + H+ [cytosol] | several | - | - | -
Dimethyl sulfoxide diffusion extracellular to periplasm | Dimethyl sulfoxide [extracellular space] <=> Dimethyl sulfoxide [periplasm] | several | - | - | -
Dimethyl sulfide diffusion extracellular to periplasm | Dimethyl sulfide [extracellular space] <=> Dimethyl sulfide [periplasm] | several | - | - | -
beta-glucuronidase reaction product export 5-O-Desmethyl Donepezil, periplasmatic | 5-O-Desmethyl Donepezil [cytosol] => 5-O-Desmethyl Donepezil [periplasm] | several | - | - | -
5-O-Desmethyl Donepezil diffusion extracellular to periplasm | 5-O-Desmethyl Donepezil [extracellular space] <=> 5-O-Desmethyl Donepezil [periplasm] | several | - | - | -
beta-glucuronidase reaction product export 6-O-Desmethyldonepezil, periplasmatic | 6-O-Desmethyldonepezil [cytosol] => 6-O-Desmethyldonepezil [periplasm] | several | - | - | -
6-O-Desmethyldonepezil diffusion extracellular to periplasm | 6-O-Desmethyldonepezil [extracellular space] <=> 6-O-Desmethyldonepezil [periplasm] | several | - | - | -
Donepezil Metabolite M11 diffusion extracellular to periplasm | Donepezil Metabolite M11 [extracellular space] <=> Donepezil Metabolite M11 [periplasm] | several | - | - | -
Glucuronate transport in via proton symport Donepezil Metabolite M11, periplasmatic | Donepezil Metabolite M11 [periplasm] + H+ [periplasm] => Donepezil Metabolite M11 [cytosol] + H+ [cytosol] | several | - | - | -
Donepezil Metabolite M12 diffusion extracellular to periplasm | Donepezil Metabolite M12 [extracellular space] <=> Donepezil Metabolite M12 [periplasm] | several | - | - | -
Glucuronate transport in via proton symport Donepezil Metabolite M12, periplasmatic | Donepezil Metabolite M12 [periplasm] + H+ [periplasm] => Donepezil Metabolite M12 [cytosol] + H+ [cytosol] | several | - | - | -
Donepezil Metabolite M13 diffusion extracellular to periplasm | Donepezil Metabolite M13 [extracellular space] <=> Donepezil Metabolite M13 [periplasm] | several | - | - | -
Glucuronate transport in via proton symport Donepezil Metabolite M13, periplasmatic | Donepezil Metabolite M13 [periplasm] + H+ [periplasm] => Donepezil Metabolite M13 [cytosol] + H+ [cytosol] | several | - | - | -
Donepezil Metabolite M14 diffusion extracellular to periplasm | Donepezil Metabolite M14 [extracellular space] <=> Donepezil Metabolite M14 [periplasm] | several | - | - | -
Glucuronate transport in via proton symport Donepezil Metabolite M14, periplasmatic | Donepezil Metabolite M14 [periplasm] + H+ [periplasm] => Donepezil Metabolite M14 [cytosol] + H+ [cytosol] | several | - | - | -
beta-glucuronidase reaction product export Donepezil Metabolite M9, periplasmatic | Donepezil Metabolite M9 [cytosol] => Donepezil Metabolite M9 [periplasm] | several | - | - | -
Donepezil Metabolite M9 diffusion extracellular to periplasm | Donepezil Metabolite M9 [extracellular space] <=> Donepezil Metabolite M9 [periplasm] | several | - | - | -
Etravarine Dihydroxylated Glucuronide diffusion extracellular to periplasm | Etravarine Dihydroxylated Glucuronide [extracellular space] <=> Etravarine Dihydroxylated Glucuronide [periplasm] | several | - | - | -
Glucuronate transport in via proton symport Etravarine Dihydroxylated Glucuronide, periplasmatic | Etravarine Dihydroxylated Glucuronide [periplasm] + H+ [periplasm] => Etravarine Dihydroxylated Glucuronide [cytosol] + H+ [cytosol] | several | - | - | -
beta-glucuronidase reaction product export Etravarine Dihydroxylated (M4  M5  M6), periplasmatic | Etravarine Dihydroxylated (M4, M5, M6) [cytosol] => Etravarine Dihydroxylated (M4, M5, M6) [periplasm] | several | - | - | -
Etravarine Dihydroxylated (M4, M5, M6) diffusion extracellular to periplasm | Etravarine Dihydroxylated (M4, M5, M6) [extracellular space] <=> Etravarine Dihydroxylated (M4, M5, M6) [periplasm] | several | - | - | -
Dihydroxyvoriconazole Glucuronide diffusion extracellular to periplasm | Dihydroxyvoriconazole Glucuronide [extracellular space] <=> Dihydroxyvoriconazole Glucuronide [periplasm] | several | - | - | -
Glucuronate transport in via proton symport Dihydroxyvoriconazole Glucuronide, periplasmatic | Dihydroxyvoriconazole Glucuronide [periplasm] + H+ [periplasm] => Dihydroxyvoriconazole Glucuronide [cytosol] + H+ [cytosol] | several | - | - | -
beta-glucuronidase reaction product export Dihydroxyvoriconazole, periplasmatic | Dihydroxyvoriconazole [cytosol] => Dihydroxyvoriconazole [periplasm] | several | - | - | -
Dihydroxyvoriconazole diffusion extracellular to periplasm | Dihydroxyvoriconazole [extracellular space] <=> Dihydroxyvoriconazole [periplasm] | several | - | - | -
2-deoxy-D-ribose diffusion extracellular to periplasm | 2-deoxy-D-ribose [extracellular space] <=> 2-deoxy-D-ribose [periplasm] | several | - | - | -
Deoxyribose transport via ABC system, periplasmatic | ATP [cytosol] + 2-deoxy-D-ribose [periplasm] + H2O [cytosol] => ADP [cytosol] + 2-deoxy-D-ribose [cytosol] + H+ [cytosol] + phosphate [cytosol] | several | - | - | -
Deoxyuridine diffusion extracellular to periplasm | Deoxyuridine [extracellular space] <=> Deoxyuridine [periplasm] | several | - | - | -
deoxyuridine transport in via proton symport, periplasmatic | Deoxyuridine [periplasm] + H+ [periplasm] => Deoxyuridine [cytosol] + H+ [cytosol] | several | - | - | -
Dextrorphan O-Glucuronide diffusion extracellular to periplasm | Dextrorphan O-Glucuronide [extracellular space] <=> Dextrorphan O-Glucuronide [periplasm] | several | - | - | -
Glucuronate transport in via proton symport Dextrorphan O-Glucuronide, periplasmatic | Dextrorphan O-Glucuronide [periplasm] + H+ [periplasm] => Dextrorphan O-Glucuronide [cytosol] + H+ [cytosol] | several | - | - | -
beta-glucuronidase reaction product export Dextrorphan, periplasmatic | Dextrorphan [cytosol] => Dextrorphan [periplasm] | several | - | - | -
Dextrorphan diffusion extracellular to periplasm | Dextrorphan [extracellular space] <=> Dextrorphan [periplasm] | several | - | - | -
Efavirenz Glucuronide diffusion extracellular to periplasm | Efavirenz Glucuronide [extracellular space] <=> Efavirenz Glucuronide [periplasm] | several | - | - | -
Glucuronate transport in via proton symport Efavirenz Glucuronide, periplasmatic | Efavirenz Glucuronide [periplasm] + H+ [periplasm] => Efavirenz Glucuronide [cytosol] + H+ [cytosol] | several | - | - | -
beta-glucuronidase reaction product export Efavirenz, periplasmatic | Efavirenz [cytosol] => Efavirenz [periplasm] | several | - | - | -
Efavirenz diffusion extracellular to periplasm | Efavirenz [extracellular space] <=> Efavirenz [periplasm] | several | - | - | -
Eltrombopag Glucuronide (M2) diffusion extracellular to periplasm | Eltrombopag Glucuronide (M2) [extracellular space] <=> Eltrombopag Glucuronide (M2) [periplasm] | several | - | - | -
Glucuronate transport in via proton symport Eltrombopag Glucuronide (M2), periplasmatic | Eltrombopag Glucuronide (M2) [periplasm] + H+ [periplasm] => Eltrombopag Glucuronide (M2) [cytosol] + H+ [cytosol] | several | - | - | -
Eltrombopag M3 (Glucuronide Conjugate) diffusion extracellular to periplasm | Eltrombopag M3 (Glucuronide Conjugate) [extracellular space] <=> Eltrombopag M3 (Glucuronide Conjugate) [periplasm] | several | - | - | -
Glucuronate transport in via proton symport Eltrombopag M3 (Glucuronide Conjugate), periplasmatic | Eltrombopag M3 (Glucuronide Conjugate) [periplasm] + H+ [periplasm] => Eltrombopag M3 (Glucuronide Conjugate) [cytosol] + H+ [cytosol] | several | - | - | -
Eltrombopag M4 (Glucuronide Conjugate) diffusion extracellular to periplasm | Eltrombopag M4 (Glucuronide Conjugate) [extracellular space] <=> Eltrombopag M4 (Glucuronide Conjugate) [periplasm] | several | - | - | -
Glucuronate transport in via proton symport Eltrombopag M4 (Glucuronide Conjugate), periplasmatic | Eltrombopag M4 (Glucuronide Conjugate) [periplasm] + H+ [periplasm] => Eltrombopag M4 (Glucuronide Conjugate) [cytosol] + H+ [cytosol] | several | - | - | -
beta-glucuronidase reaction product export Eltrombopag, periplasmatic | Eltrombopag [cytosol] => Eltrombopag [periplasm] | several | - | - | -
Eltrombopag diffusion extracellular to periplasm | Eltrombopag [extracellular space] <=> Eltrombopag [periplasm] | several | - | - | -
17beta-estradiol 3-glucosiduronic acid diffusion extracellular to periplasm | 17beta-estradiol 3-glucosiduronic acid [extracellular space] <=> 17beta-estradiol 3-glucosiduronic acid [periplasm] | several | - | - | -
Glucuronate transport in via proton symport estradiol-17-glucuronide, periplasmatic | 17beta-estradiol 3-glucosiduronic acid [periplasm] + H+ [periplasm] => 17beta-estradiol 3-glucosiduronic acid [cytosol] + H+ [cytosol] | several | - | - | -
beta-glucuronidase reaction product export estradiol, periplasmatic | Estradiol c [cytosol] => Estradiol c [periplasm] | several | - | - | -
estradiol diffusion extracellular to periplasm | Estradiol c [extracellular space] <=> Estradiol c [periplasm] | several | - | - | -
16-Glucuronide-estriol diffusion extracellular to periplasm | 16-Glucuronide-estriol [extracellular space] <=> 16-Glucuronide-estriol [periplasm] | several | - | - | -
Glucuronate transport in via proton symport estriol-16-glucuronide, periplasmatic | 16-Glucuronide-estriol [periplasm] + H+ [periplasm] => 16-Glucuronide-estriol [cytosol] + H+ [cytosol] | several | - | - | -
beta-glucuronidase reaction product export estriol, periplasmatic | Estriol c [cytosol] => Estriol c [periplasm] | several | - | - | -
estriol diffusion extracellular to periplasm | Estriol c [extracellular space] <=> Estriol c [periplasm] | several | - | - | -
estrone 3-glucosiduronic acid diffusion extracellular to periplasm | estrone 3-glucosiduronic acid [extracellular space] <=> estrone 3-glucosiduronic acid [periplasm] | several | - | - | -
Glucuronate transport in via proton symport Estrone-3-glucuronide, periplasmatic | estrone 3-glucosiduronic acid [periplasm] + H+ [periplasm] => estrone 3-glucosiduronic acid [cytosol] + H+ [cytosol] | several | - | - | -
estrone diffusion extracellular to periplasm | Estrone cytosol [extracellular space] <=> Estrone cytosol [periplasm] | several | - | - | -
beta-glucuronidase reaction product export estrone, periplasmatic | Estrone cytosol [cytosol] => Estrone cytosol [periplasm] | several | - | - | -
etha[c] diffusion extracellular to periplasm | Ethanolamine [extracellular space] <=> Ethanolamine [periplasm] | several | - | - | -
Ethanolamine transport in via proton symport, periplasmatic | Ethanolamine [periplasm] + H+ [periplasm] => Ethanolamine [cytosol] + H+ [cytosol] | several | - | - | -
ethanesulfonate diffusion extracellular to periplasm | ethanesulfonate [extracellular space] <=> ethanesulfonate [periplasm] | several | - | - | -
ethanesulfonate transport via ABC system, periplasmatic | ATP [cytosol] + ethanesulfonate [periplasm] + H2O [cytosol] => ADP [cytosol] + ethanesulfonate [cytosol] + H+ [cytosol] + phosphate [cytosol] | several | - | - | -
ethanol diffusion extracellular to periplasm | Ethanol [extracellular space] <=> Ethanol [periplasm] | several | - | - | -
ethanol reversible transport via proton symport, periplasmatic | Ethanol [periplasm] + H+ [periplasm] <=> Ethanol [cytosol] + H+ [cytosol] | several | - | - | -
Ezetimibe Glucuronide diffusion extracellular to periplasm | Ezetimibe Glucuronide [extracellular space] <=> Ezetimibe Glucuronide [periplasm] | several | - | - | -
Glucuronate transport in via proton symport Ezetimibe Glucuronide, periplasmatic | Ezetimibe Glucuronide [periplasm] + H+ [periplasm] => Ezetimibe Glucuronide [cytosol] + H+ [cytosol] | several | - | - | -
beta-glucuronidase reaction product export Ezetimibe, periplasmatic | Ezetimibe [cytosol] => Ezetimibe [periplasm] | several | - | - | -
Ezetimibe diffusion extracellular to periplasm | Ezetimibe [extracellular space] <=> Ezetimibe [periplasm] | several | - | - | -
formaldehyde diffusion extracellular to periplasm | formaldehyde [extracellular space] <=> formaldehyde [periplasm] | several | - | - | -
Free Diffusion, periplasmatic | formaldehyde [periplasm] <=> formaldehyde [cytosol] | several | - | - | -
5-Fluorocytosine diffusion extracellular to periplasm | 5-Fluorocytosine [extracellular space] <=> 5-Fluorocytosine [periplasm] | several | - | - | -
5-fluorocytosine transport via Faciliated Diffusion, periplasmatic | 5-Fluorocytosine [periplasm] <=> 5-Fluorocytosine [cytosol] | several | - | - | -
Fe2+ diffusion extracellular to periplasm | Fe2+ [extracellular space] <=> Fe2+ [periplasm] | several | - | - | -
iron (II) transport via ABC system, periplasmatic | ATP [cytosol] + Fe2+ [periplasm] + H2O [cytosol] => ADP [cytosol] + Fe2+ [cytosol] + H+ [cytosol] + phosphate [cytosol] | several | - | - | -
Fe3+ diffusion extracellular to periplasm | Fe3+ [extracellular space] <=> Fe3+ [periplasm] | several | - | - | -
iron (III) transport via ABC system, periplasmatic | ATP [cytosol] + Fe3+ [periplasm] + H2O [cytosol] => ADP [cytosol] + Fe3+ [cytosol] + H+ [cytosol] + phosphate [cytosol] | several | 3.6.3.30 | - | -
iron III transport, periplasmatic | Fe3+ [periplasm] => Fe3+ [cytosol] | several | - | - | -
Ferrichrome diffusion extracellular to periplasm | Ferrichrome [extracellular space] <=> Ferrichrome [periplasm] | several | - | - | -
Ferrichrome transport via ABC module, periplasmatic | ATP [cytosol] + Ferrichrome [periplasm] + H2O [cytosol] => ADP [cytosol] + Ferrichrome [cytosol] + H+ [cytosol] + phosphate [cytosol] | several | 3.6.3.34 | - | -
Folate secretion, periplasmatic | Folate [cytosol] => Folate [periplasm] | several | - | - | -
Folate diffusion extracellular to periplasm | Folate [extracellular space] <=> Folate [periplasm] | several | - | - | -
Formate diffusion extracellular to periplasm | Formate [extracellular space] <=> Formate [periplasm] | several | - | - | -
formate transport via diffusion, periplasmatic | Formate [periplasm] <=> Formate [cytosol] | several | - | - | -
D-Fructuronate diffusion extracellular to periplasm | D-Fructuronate [extracellular space] <=> D-Fructuronate [periplasm] | several | - | - | -
D-fructuronate transport via proton symport, reversible, periplasmatic | D-Fructuronate [periplasm] + H+ [periplasm] <=> D-Fructuronate [cytosol] + H+ [cytosol] | several | - | - | -
D-Fructose diffusion extracellular to periplasm | D-Fructose [extracellular space] <=> D-Fructose [periplasm] | several | - | - | -
D-fructose transport via PEP:Pyr PTS, periplasmatic | D-Fructose [periplasm] + Phosphoenolpyruvate [cytosol] => D-Fructose 1-phosphate [cytosol] + Pyruvate [cytosol] | several | - | - | -
L-Fucose 1-phosphate diffusion extracellular to periplasm | L-Fucose 1-phosphate [extracellular space] <=> L-Fucose 1-phosphate [periplasm] | several | - | - | -
Fucose 1-phosphate transport via phosphate antiport, periplasmatic | L-Fucose 1-phosphate [periplasm] + 2 phosphate [cytosol] <=> L-Fucose 1-phosphate [cytosol] + 2 phosphate [periplasm] | several | - | - | -
Fumarate diffusion extracellular to periplasm | Fumarate [extracellular space] <=> Fumarate [periplasm] | several | - | - | -
Fumarate transport via proton symport (2 H), periplasmatic | Fumarate [periplasm] + 2 H+ [periplasm] => Fumarate [cytosol] + 2 H+ [cytosol] | several | - | - | -
Fumarate transport via diffusion, periplasmatic | Fumarate [cytosol] <=> Fumarate [periplasm] | several | - | - | -
fumarate irreversible transport via symport, periplasmatic | Fumarate [periplasm] + H+ [periplasm] => Fumarate [cytosol] + H+ [cytosol] | several | - | - | -
fluvstatin-glucuronide diffusion extracellular to periplasm | fluvstatin-glucuronide [extracellular space] <=> fluvstatin-glucuronide [periplasm] | several | - | - | -
Glucuronate transport in via proton symport fluvstatin-glucuronide, periplasmatic | fluvstatin-glucuronide [periplasm] + H+ [periplasm] => fluvstatin-glucuronide [cytosol] + H+ [cytosol] | several | - | - | -
des-isopropyl-dihydro-fluvastatin-tetranor-glucuronide diffusion extracellular to periplasm | des-isopropyl-dihydro-fluvastatin-tetranor-glucuronide [extracellular space] <=> des-isopropyl-dihydro-fluvastatin-tetranor-glucuronide [periplasm] | several | - | - | -
Glucuronate transport in via proton symport des-isopropyl-dihydro-fluvastatin-tetranor-glucuronide, periplasmatic | des-isopropyl-dihydro-fluvastatin-tetranor-glucuronide [periplasm] + H+ [periplasm] => des-isopropyl-dihydro-fluvastatin-tetranor-glucuronide [cytosol] + H+ [cytosol] | several | - | - | -
beta-glucuronidase reaction product export des-isopropyl-dihydro-fluvastatin-tetranor, periplasmatic | des-isopropyl-dihydro-fluvastatin-tetranor [cytosol] => des-isopropyl-dihydro-fluvastatin-tetranor [periplasm] | several | - | - | -
des-isopropyl-dihydro-fluvastatin-tetranor diffusion extracellular to periplasm | des-isopropyl-dihydro-fluvastatin-tetranor [extracellular space] <=> des-isopropyl-dihydro-fluvastatin-tetranor [periplasm] | several | - | - | -
beta-glucuronidase reaction product export fluvastatin, periplasmatic | fluvastatin [cytosol] => fluvastatin [periplasm] | several | - | - | -
fluvastatin diffusion extracellular to periplasm | fluvastatin [extracellular space] <=> fluvastatin [periplasm] | several | - | - | -
D-Glucose 6-phosphate diffusion extracellular to periplasm | D-Glucose 6-phosphate [extracellular space] <=> D-Glucose 6-phosphate [periplasm] | several | - | - | -
Glucose-6-phosphate transport via phosphate antiport, periplasmatic | D-Glucose 6-phosphate [periplasm] + 2 phosphate [cytosol] => D-Glucose 6-phosphate [cytosol] + 2 phosphate [periplasm] | several | - | - | -
D-Galactonate diffusion extracellular to periplasm | D-Galactonate [extracellular space] <=> D-Galactonate [periplasm] | several | - | - | -
D-galactonate transport via proton symport, reversible, periplasmatic | D-Galactonate [periplasm] + H+ [periplasm] <=> D-Galactonate [cytosol] + H+ [cytosol] | several | - | - | -
D-Galactarate diffusion extracellular to periplasm | D-Galactarate [extracellular space] <=> D-Galactarate [periplasm] | several | - | - | -
galactarate transport in via proton symport, periplasmatic | D-Galactarate [periplasm] + H+ [periplasm] <=> D-Galactarate [cytosol] + H+ [cytosol] | several | - | - | -
galactitol diffusion extracellular to periplasm | galactitol [extracellular space] <=> galactitol [periplasm] | several | - | - | -
Galactitol transport via PEP:Pyr PTS, periplasmatic | galactitol [periplasm] + Phosphoenolpyruvate [cytosol] => Galactitol 1-phosphate [cytosol] + Pyruvate [cytosol] | several | - | - | -
galacturonate transport in via proton symport, periplasmatic | D-Galacturonate [cytosol] + H+ [cytosol] <=> D-Galacturonate [periplasm] + H+ [periplasm] | several | - | - | -
D-Galacturonate diffusion extracellular to periplasm | D-Galacturonate [extracellular space] <=> D-Galacturonate [periplasm] | several | - | - | -
D-Galactose diffusion extracellular to periplasm | D-Galactose [extracellular space] <=> D-Galactose [periplasm] | several | - | - | -
D-galactose transport via ABC system, periplasmatic | ATP [cytosol] + D-Galactose [periplasm] + H2O [cytosol] => ADP [cytosol] + D-Galactose [cytosol] + H+ [cytosol] + phosphate [cytosol] | several | 3.6.3.17 | - | -
Galactose Transport (Uniport), periplasmatic | D-Galactose [periplasm] <=> D-Galactose [cytosol] | several | - | - | -
D-Galactose Transport via Proton Symport, periplasmatic | D-Galactose [periplasm] + 2 H+ [periplasm] => D-Galactose [cytosol] + 2 H+ [cytosol] | several | - | - | -
D-Glucosamine diffusion extracellular to periplasm | D-Glucosamine [extracellular space] <=> D-Glucosamine [periplasm] | several | - | - | -
D-glucosamine transport via PEP:Pyr PTS, periplasmatic | D-Glucosamine [periplasm] + Phosphoenolpyruvate [cytosol] => D-Glucosamine 6-phosphate [cytosol] + Pyruvate [cytosol] | several | - | - | -
gamma-butyrobetaine transport, periplasmatic | gamma-butyrobetaine [cytosol] => gamma-butyrobetaine [periplasm] | several | - | - | -
Glycocholate diffusion extracellular to periplasm | glycocholate [extracellular space] <=> glycocholate [periplasm] | several | - | - | -
glucuronide-conjugate of 3-methoxy-acetaminophen diffusion extracellular to periplasm | glucuronide-conjugate of 3-methoxy-acetaminophen [extracellular space] <=> glucuronide-conjugate of 3-methoxy-acetaminophen [periplasm] | several | - | - | -
Glucuronate transport in via proton symport glucuronide-conjugate of 3-methoxy-acetaminophen, periplasmatic | glucuronide-conjugate of 3-methoxy-acetaminophen [periplasm] + H+ [periplasm] => glucuronide-conjugate of 3-methoxy-acetaminophen [cytosol] + H+ [cytosol] | several | - | - | -
D-gluconate diffusion extracellular to periplasm | D-gluconate [extracellular space] <=> D-gluconate [periplasm] | several | - | - | -
D-gluconate transport via proton symport, reversible, periplasmatic | D-gluconate [periplasm] + H+ [periplasm] <=> D-gluconate [cytosol] + H+ [cytosol] | several | - | - | -
D-glucarate(2-) diffusion extracellular to periplasm | D-glucarate(2-) [extracellular space] <=> D-glucarate(2-) [periplasm] | several | - | - | -
glucarate transport in via proton symport, periplasmatic | D-glucarate(2-) [periplasm] + H+ [periplasm] <=> D-glucarate(2-) [cytosol] + H+ [cytosol] | several | - | - | -
D-glucuronate diffusion extracellular to periplasm | D-glucuronate [extracellular space] <=> D-glucuronate [periplasm] | several | - | - | -
glucuronate transport in via proton symport, periplasmatic | D-glucuronate [periplasm] + H+ [periplasm] <=> D-glucuronate [cytosol] + H+ [cytosol] | several | - | - | -
D-glucose diffusion extracellular to periplasm | D-glucose [extracellular space] <=> D-glucose [periplasm] | several | - | - | -
D-glucose transport via ABC system, periplasmatic | ATP [cytosol] + D-glucose [periplasm] + H2O [cytosol] => ADP [cytosol] + D-glucose [cytosol] + H+ [cytosol] + phosphate [cytosol] | several | 3.6.3.17 | - | -
D-glucose transport via PEP:Pyr PTS, periplasmatic | D-glucose [periplasm] + Phosphoenolpyruvate [cytosol] => D-Glucose 6-phosphate [cytosol] + Pyruvate [cytosol] | several | - | - | -
L-glutamine diffusion extracellular to periplasm | L-glutamine [extracellular space] <=> L-glutamine [periplasm] | several | - | - | -
L-glutamine transport via ABC system, periplasmatic | ATP [cytosol] + L-glutamine [periplasm] + H2O [cytosol] => ADP [cytosol] + L-glutamine [cytosol] + H+ [cytosol] + phosphate [cytosol] | several | 3.6.3.21 | - | -
L-glutamine reversible transport via proton symport, periplasmatic | L-glutamine [periplasm] + H+ [periplasm] <=> L-glutamine [cytosol] + H+ [cytosol] | several | - | - | -
Galantamine Glucuronide diffusion extracellular to periplasm | Galantamine Glucuronide [extracellular space] <=> Galantamine Glucuronide [periplasm] | several | - | - | -
Glucuronate transport in via proton symport Galantamine Glucuronide, periplasmatic | Galantamine Glucuronide [periplasm] + H+ [periplasm] => Galantamine Glucuronide [cytosol] + H+ [cytosol] | several | - | - | -
beta-glucuronidase reaction product export Galantamine, periplasmatic | Galantamine [cytosol] => Galantamine [periplasm] | several | - | - | -
Galantamine diffusion extracellular to periplasm | Galantamine [extracellular space] <=> Galantamine [periplasm] | several | - | - | -
L-glutamate diffusion extracellular to periplasm | L-glutamate [extracellular space] <=> L-glutamate [periplasm] | several | - | - | -
L-glutamate transport via ABC system, periplasmatic | ATP [cytosol] + L-glutamate [periplasm] + H2O [cytosol] => ADP [cytosol] + L-glutamate [cytosol] + H+ [cytosol] + phosphate [cytosol] | several | 3.6.3.21 | - | -
L-glutamate transport in via proton symport, periplasmatic | L-glutamate [periplasm] + H+ [periplasm] => L-glutamate [cytosol] + H+ [cytosol] | several | - | - | -
Major Facilitator (Mfs) Tcdb:2.A.18.6.3, periplasmatic | L-glutamate [periplasm] + Sodium [periplasm] => L-glutamate [cytosol] + Sodium [cytosol] | several | - | - | -
Glycyl-L-asparagine diffusion extracellular to periplasm | Glycyl-L-asparagine [extracellular space] <=> Glycyl-L-asparagine [periplasm] | several | - | - | -
Glycyl-L-asparagine transport via ABC system, periplasmatic | ATP [cytosol] + Glycyl-L-asparagine [periplasm] + H2O [cytosol] => ADP [cytosol] + Glycyl-L-asparagine [cytosol] + H+ [cytosol] + phosphate [cytosol] | several | - | - | -
Glycyl-L-aspartate diffusion extracellular to periplasm | Glycyl-L-aspartate [extracellular space] <=> Glycyl-L-aspartate [periplasm] | several | - | - | -
Glycyl-L-aspartate transport via ABC system, periplasmatic | ATP [cytosol] + Glycyl-L-aspartate [periplasm] + H2O [cytosol] => ADP [cytosol] + Glycyl-L-aspartate [cytosol] + H+ [cytosol] + phosphate [cytosol] | several | - | - | -
glycine betaine diffusion extracellular to periplasm | glycine betaine [extracellular space] <=> glycine betaine [periplasm] | several | - | - | -
Glycine betaine transport via ABC system, periplasmatic | ATP [cytosol] + glycine betaine [periplasm] + H2O [cytosol] => ADP [cytosol] + glycine betaine [cytosol] + H+ [cytosol] + phosphate [cytosol] | several | - | - | -
Glycine betaine transport via proton symport, reversible, periplasmatic | glycine betaine [periplasm] + H+ [periplasm] <=> glycine betaine [cytosol] + H+ [cytosol] | several | - | - | -
Glycerol 3-phosphate diffusion extracellular to periplasm | Glycerol 3-phosphate [extracellular space] <=> Glycerol 3-phosphate [periplasm] | several | - | - | -

Subsystem: Transport, periplasmatic